Alanine, aspartate and asparagine biosynthesis in Saccharomyces cerevisiae
Subsystem of A. niger genome-scale model (spabinger/memosys), a genome-scale metabolic model of Saccharomyces cerevisiae. It holds 7 reactions.

1. Alanine dehydrogenase (NADPH), EC 1.4.1.1
   NADPH + Ammonia + Pyruvate => L-Alanine + H2O + NADP+  (cytoplasm)

2. Alanine transaminase, EC 2.6.1.2
   L-Glutamate + Pyruvate <=> 2-Oxoglutarate + L-Alanine  (cytoplasm)

3. Aspartate transaminase, EC 2.6.1.1
   L-Glutamate + Oxaloacetate <=> 2-Oxoglutarate + L-Aspartate  (cytoplasm)

4. Asparagine synthase, EC 6.3.5.4
   L-Aspartate + ATP + L-Glutamine + H2O => AMP + L-Asparagine + L-Glutamate + Pyrophosphate  (cytoplasm)

5. Alanine dehydrogenase (NADH), EC 1.4.1.1
   NADH + Ammonia + Pyruvate => L-Alanine + H2O + NAD+  (cytoplasm)

6. Alanine transaminase, EC 2.6.1.2
   L-Glutamate + Pyruvate <=> 2-Oxoglutarate + L-Alanine  (mitochondrion)

7. Aspartate transaminase, EC 2.6.1.1
   L-Glutamate + Oxaloacetate <=> 2-Oxoglutarate + L-Aspartate  (mitochondrion)